One subsystem of Path2Models BMID000000140458, a genome-scale metabolic model of Pseudomonas putida S16: 14 reactions and 20 genes.
The model assigns no subsystems; reactions are grouped by the KEGG pathway of their KEGG reaction, so a group may be only a fragment of its pathway. Arrows are two-way because the pipeline did not curate directions.

1. UDP-N-acetylmuramoyl-L-alanyl-D-glutamyl-meso-2,6-diaminoheptanedioate:D-alanyl-D-alanine ligase(ADP-forming), EC 6.3.2.10, 6.3.2.15
   H(+) + UDP-N-acetylmuramoyl-L-alanyl-D-glutamyl-6-carboxy-L-lysyl-D-alanyl-D-alanine + ADP + phosphate <=> UDP-N-acetylmuramoyl-L-alanyl-D-gamma-glutamyl-meso-2,6-diaminoheptanedioate(4-) + ATP + D-alanyl-D-alanine  (intracellular)
   Genes: PPS_4360 or MetaCyc_GH0R_4304_MONOMER
   KEGG R04617

2. D-alanine:D-alanine ligase (ADP-forming), EC 6.3.2.4
   H(+) + D-alanyl-D-alanine + ADP + phosphate <=> 2 D-alanine zwitterion + ATP  (intracellular)
   Genes: PPS_4354 or MetaCyc_GH0R_4298_MONOMER
   KEGG R01150

3. UDP-N-acetylmuramoyl-L-alanyl-D-glutamyl-L-lysine:alanyl-D-alanine ligase (ADP-forming), EC 6.3.2.10
   H(+) + ADP + UDP-N-acetyl-alpha-D-muramoyl-L-alanyl-gamma-D-glutamyl-L-lysyl-D-alanyl-D-alanine + phosphate <=> ATP + D-alanyl-D-alanine + UDP-N-acetylmuramoyl-L-alanyl-D-gamma-glutamyl-L-lysine(3-)  (intracellular)
   Genes: PPS_4360
   KEGG R04573

4. UDP-N-acetylmuramoyl-L-alanyl-D-glutamate:(L)-meso-2,6-diaminoheptanedioate gamma-ligase (ADP-forming), EC 6.3.2.13
   H(+) + UDP-N-acetylmuramoyl-L-alanyl-D-gamma-glutamyl-meso-2,6-diaminoheptanedioate(4-) + ADP + phosphate <=> ATP + meso-2,6-diaminopimelic acid dizwitterion + UDP-N-acetylmuramoyl-L-alanyl-D-glutamate(4-)  (intracellular)
   Genes: PPS_4361 or MetaCyc_GH0R_4305_MONOMER
   KEGG R02788

5. UDP-N-acetylmuramoyl-L-alanine:D-glutamate ligase(ADP-forming), EC 6.3.2.9
   H(+) + ADP + phosphate + UDP-N-acetylmuramoyl-L-alanyl-D-glutamate(4-) <=> UDP-N-acetylmuramoyl-L-alaninate(3-) + ATP + D-glutamate  (intracellular)
   Genes: PPS_4358 or MetaCyc_GH0R_4302_MONOMER
   KEGG R02783

6. UDP-N-acetylmuramate:L-alanine ligase (ADP-forming), EC 6.3.2.8
   H(+) + UDP-N-acetylmuramoyl-L-alaninate(3-) + ADP + phosphate <=> ATP + L-alanine zwitterion + UDP-N-acetyl-alpha-D-muramate  (intracellular)
   Genes: PPS_4355 or MetaCyc_GH0R_4299_MONOMER
   KEGG R03193

7. UDP-N-acetylmuramate:NADP+ oxidoreductase, EC 1.1.1.158
   H(+) + NADH(2-) + UDP-N-acetyl-3-O-(1-carboxylatovinyl)-alpha-D-glucosamine <=> UDP-N-acetyl-alpha-D-muramate + NAD(+)  (intracellular)
   Genes: PPS_1537
   KEGG R03191

8. UDP-N-acetylmuramate:NADP+ oxidoreductase, EC 1.1.1.158
   H(+) + UDP-N-acetyl-3-O-(1-carboxylatovinyl)-alpha-D-glucosamine + NADPH <=> NADP(+) + UDP-N-acetyl-alpha-D-muramate  (intracellular)
   Genes: PPS_1537 or MetaCyc_GH0R_1523_MONOMER
   KEGG R03192

9. undecaprenyl-diphosphate phosphohydrolase, EC 3.6.1.27
   H2O + Undecaprenyl diphosphate <=> H(+) + ditrans,octacis-undecaprenyl phosphate + phosphate  (intracellular)
   Genes: PPS_2528 or MetaCyc_GH0R_2498_MONOMER
   KEGG R05627

10. UDPMurAc(oyl-L-Ala-D-gamma-Glu-L-Lys-D-Ala-D-Ala):undecaprenyl-phosphate phospho-N-acetylmuramoyl-pentapeptide-transferase, EC 2.7.8.13
   undecaprenyldiphosphonato-N-acetylmuramoyl-L-alanyl-D-gamma-glutamyl-L-lysyl-D-alanyl-D-alanine + UMP(2-) <=> UDP-N-acetyl-alpha-D-muramoyl-L-alanyl-gamma-D-glutamyl-L-lysyl-D-alanyl-D-alanine + ditrans,octacis-undecaprenyl phosphate  (intracellular)
   Genes: PPS_4359
   KEGG R05629

11. UDP-N-acetylmuramoyl-L-alanyl-gamma-D-glutamyl-meso-2,6-diaminopimeloyl-D-alanyl-D-alanine:undecaprenyl-phosphate phospho-N-acetylmuramoyl-pentapeptide-transferase, EC 2.7.8.13
   UDP-N-acetylmuramoyl-L-alanyl-D-glutamyl-6-carboxy-L-lysyl-D-alanyl-D-alanine + ditrans,octacis-undecaprenyl phosphate <=> N-acetylmuramoyl-L-alanyl-D-glutamyl-meso-2,6-diaminopimelyl-D-alanyl-D-alanine-diphosphoundecaprenol + UMP(2-)  (intracellular)
   Genes: PPS_4359 or MetaCyc_GH0R_4303_MONOMER
   KEGG R05630

12. UDP-N-acetyl-D-glucosamine:undecaprenyl-diphospho-N-acetylmuramoyl-L-alanyl-gamma-D-glutamyl-meso-2,6-diaminopimeloyl-D-alanyl-D-alanine 4-beta-N-acetylglucosaminlytransferase, EC 2.4.1.227
   H(+) + N-acetylmuramoyl-L-alanyl-D-glutamyl-meso-2,6-diaminopimelyl-D-alanyl-D-alanine-diphosphoundecaprenyl-N-acetylglucosamine + UDP <=> N-acetylmuramoyl-L-alanyl-D-glutamyl-meso-2,6-diaminopimelyl-D-alanyl-D-alanine-diphosphoundecaprenol + UDP-N-acetyl-alpha-D-glucosamine(2-)  (intracellular)
   Genes: PPS_4356 or MetaCyc_GH0R_4300_MONOMER
   KEGG R05032, R06174

13. Phosphoenolpyruvate:UDP-N-acetyl-D-glucosamine 1-carboxyvinyl-transferase, EC 2.5.1.7
   UDP-N-acetyl-alpha-D-glucosamine(2-) + phosphoenolpyruvate <=> UDP-N-acetyl-3-O-(1-carboxylatovinyl)-alpha-D-glucosamine + phosphate  (intracellular)
   Genes: PPS_0992 or MetaCyc_GH0R_982_MONOMER
   KEGG R00660

14. UDP-N-acetyl-D-glucosamine:N-acetyl-alpha-D-muramyl(oyl-L-Ala-gamma-D-Glu-L-Lys-D-Ala-D-Ala)-diphosphoundecaprenol 4-beta-N-acetylglucosaminlytransferase, EC 2.4.1.227
   H(+) + undecaprenyldiphosphonato-N-acetyl-(N-acetylglucosaminyl)muramoyl-L-alanyl-gamma-D-glutamyl-L-lysyl-D-alanyl-D-alanine + UDP <=> undecaprenyldiphosphonato-N-acetylmuramoyl-L-alanyl-D-gamma-glutamyl-L-lysyl-D-alanyl-D-alanine + UDP-N-acetyl-alpha-D-glucosamine(2-)  (intracellular)
   Genes: PPS_4356 or MetaCyc_GH0R_4300_MONOMER
   KEGG R05662, R06173

Subsystem: Peptidoglycan biosynthesis